Phenylalanine metabolism in Firmicutes bacterium CAG:65 / [Clostridium] sp. 2789STDY5608883 (metagenomic species pangenome msp_0055)
Subsystem of Gut microbiome atlas model msp_0055, a genome-scale metabolic model of Firmicutes bacterium CAG:65 / [Clostridium] sp. 2789STDY5608883 (metagenomic species pangenome msp_0055). It holds 7 reactions.
The model file names no subsystems; reactions are grouped by the subsystem or pathway that their identifiers have in BiGG, VMH, KEGG or MetaCyc, so a group may be only a fragment of its pathway.

1. acetaldehyde:NAD+ oxidoreductase (CoA-acetylating), EC 1.2.1.10
   NAD + CoA + Acetaldehyde => NADH + Acetyl-CoA + H+  (cytosol)

2. L-Phenylalanine:2-oxoglutarate aminotransferase, EC 2.6.1.1, 2.6.1.1, 2.6.1.9, 2.6.1.5, 2.6.1.57, 2.6.1.58, 2.6.1.9
   2-Oxoglutarate + L-Phenylalanine <=> L-Glutamate + Phenylpyruvate  (cytosol)

3. 4-hydroxy-2-oxopentanoate pyruvate-lyase, EC 4.1.3.39
   Pyruvate + Acetaldehyde <=> 4-Hydroxy-2-oxovalerate  (cytosol)

4. Succinyl-CoA:acetyl-CoA C-acyltransferase, EC 2.3.1.16, 2.3.1.174
   CoA + 3-Oxoadipyl-CoA => Acetyl-CoA + Succinyl-CoA  (cytosol)

5. S-Adenosyl-L-methionine:caffeoyl-CoA 3-O-methyltransferase, EC 2.1.1.104
   S-Adenosyl-L-methionine + Caffeoyl-CoA => S-Adenosyl-homocysteine + H+ + Feruloyl-CoA  (cytosol)

6. Phenylpropanoate:NAD+ delta2-oxidoreductase, EC 1.3.1.31
   NADH + H+ + (E)-Cinnamate => NAD + Phenylpropanoate  (cytosol)

7. (S)-3-hydroxyacyl-CoA:NAD+ oxidoreductase, EC 1.1.1.35
   NADH + H+ + 3-Oxoadipyl-CoA => NAD + (3S)-3-Hydroxyadipyl-CoA  (cytosol)